Pyruvate metabolism in an organism or community that the file does not name
Subsystem of Ochrobactrum_A_rhizosphaerae_MAG_02__testmultiplegenomes.RAST.fbamodel (TheMEMOLab/SalmonMicrobialGenomeAtlas_SMGA), a genome-scale metabolic model of an organism or community that the file does not name. It holds 9 reactions and 13 genes.
The model file names no subsystems; reactions are grouped by the subsystem or pathway that their identifiers have in BiGG, VMH, KEGG or MetaCyc, so a group may be only a fragment of its pathway.

1. S Lactoylglutathione hydrolase, EC 3.1.2.6
   H2O + (R)-S-Lactoylglutathione => GSH + H+ + D-Lactate  (cytosol_0)
   Genes: Ochrobactrum_A_rhizosphaerae_MAG_02__testmultiplegenomes.RAST.CDS.163 or Ochrobactrum_A_rhizosphaerae_MAG_02__testmultiplegenomes.RAST.CDS.2326

2. S Lactoylglutathione methylglyoxal lyase isomerizing, EC 4.4.1.5
   (R)-S-Lactoylglutathione <=> GSH + 2-Oxopropanal  (cytosol_0)
   Genes: Ochrobactrum_A_rhizosphaerae_MAG_02__testmultiplegenomes.RAST.CDS.2797 or Ochrobactrum_A_rhizosphaerae_MAG_02__testmultiplegenomes.RAST.CDS.3005

3. Lactaldehyde NAD plus oxidoreductase, EC 1.1.1.21, 1.1.1.78, 1.1.1.79
   NAD + D-Lactaldehyde <=> NADH + H+ + 2-Oxopropanal  (cytosol_0)
   Genes: Ochrobactrum_A_rhizosphaerae_MAG_02__testmultiplegenomes.RAST.CDS.2475 or Ochrobactrum_A_rhizosphaerae_MAG_02__testmultiplegenomes.RAST.CDS.2475

4. Lactate ferricytochrome c 2 oxidoreductase, EC 1.1.2.4
   2 Cytochrome c3+ + D-Lactate <=> Pyruvate + 2 H+ + 2 Cytochrome c2+  (cytosol_0)
   Genes: Ochrobactrum_A_rhizosphaerae_MAG_02__testmultiplegenomes.RAST.CDS.986

5. ATP pyruvate phosphate phosphotransferase, EC 2.7.9.1
   ATP + Phosphate + Pyruvate => PPi + AMP + Phosphoenolpyruvate + 2 H+  (cytosol_0)
   Genes: Ochrobactrum_A_rhizosphaerae_MAG_02__testmultiplegenomes.RAST.CDS.1471

6. (S)-Lactate:ferricytochrome-c 2-oxidoreductase, EC 1.1.2.3
   2 Cytochrome c3+ + L-Lactate <=> Pyruvate + 2 H+ + 2 Cytochrome c2+  (cytosol_0)
   Genes: Ochrobactrum_A_rhizosphaerae_MAG_02__testmultiplegenomes.RAST.CDS.3783

7. acetyl CoA glyoxylate C acetyltransferase thioester hydrolysing carboxymethyl forming, EC 2.3.3.9, 4.1.3.2
   H2O + Acetyl-CoA + Glyoxalate => CoA + H+ + L-Malate  (cytosol_0)
   Genes: Ochrobactrum_A_rhizosphaerae_MAG_02__testmultiplegenomes.RAST.CDS.1261

8. S malate NAD plus oxidoreductase decarboxylating, EC 1.1.1.38, 1.1.1.39
   NAD + L-Malate => NADH + CO2 + Pyruvate  (cytosol_0)
   Genes: Ochrobactrum_A_rhizosphaerae_MAG_02__testmultiplegenomes.RAST.CDS.2232

9. (S)-lactaldehyde:NAD+ oxidoreductase, EC 1.2.1.-, 1.2.1.21, 1.2.1.22
   H2O + NAD + L-Lactaldehyde <=> NADH + 2 H+ + L-Lactate  (cytosol_0)
   Genes: Ochrobactrum_A_rhizosphaerae_MAG_02__testmultiplegenomes.RAST.CDS.556 or Ochrobactrum_A_rhizosphaerae_MAG_02__testmultiplegenomes.RAST.CDS.3609 or Ochrobactrum_A_rhizosphaerae_MAG_02__testmultiplegenomes.RAST.CDS.1762

Genes: Ochrobactrum_A_rhizosphaerae_MAG_02__testmultiplegenomes.RAST.CDS.1471, Ochrobactrum_A_rhizosphaerae_MAG_02__testmultiplegenomes.RAST.CDS.2232, Ochrobactrum_A_rhizosphaerae_MAG_02__testmultiplegenomes.RAST.CDS.163, Ochrobactrum_A_rhizosphaerae_MAG_02__testmultiplegenomes.RAST.CDS.2326, Ochrobactrum_A_rhizosphaerae_MAG_02__testmultiplegenomes.RAST.CDS.1261, Ochrobactrum_A_rhizosphaerae_MAG_02__testmultiplegenomes.RAST.CDS.2797, Ochrobactrum_A_rhizosphaerae_MAG_02__testmultiplegenomes.RAST.CDS.3005, Ochrobactrum_A_rhizosphaerae_MAG_02__testmultiplegenomes.RAST.CDS.986, Ochrobactrum_A_rhizosphaerae_MAG_02__testmultiplegenomes.RAST.CDS.3783, Ochrobactrum_A_rhizosphaerae_MAG_02__testmultiplegenomes.RAST.CDS.2475, Ochrobactrum_A_rhizosphaerae_MAG_02__testmultiplegenomes.RAST.CDS.556, Ochrobactrum_A_rhizosphaerae_MAG_02__testmultiplegenomes.RAST.CDS.3609, Ochrobactrum_A_rhizosphaerae_MAG_02__testmultiplegenomes.RAST.CDS.1762